Transport in Homo sapiens (part 23 of 102)
Subsystem of EC_HMR_wBiomass (SysBioChalmers/EnzymeConstrained_humanModels), a genome-scale metabolic model of Homo sapiens. It holds 22879 reactions.
The model file names no subsystems; reactions are grouped by the subsystem or pathway that their identifiers have in BiGG, VMH, KEGG or MetaCyc, so a group may be only a fragment of its pathway.

5251. (No5) (HMR_2970No5)
   4.59137e-06 prot_O14975 [peroxisome] + pmet_HMR_2970 [endoplasmic reticulum] → 8,11-eicosadienoic acid [endoplasmic reticulum] + ATP [endoplasmic reticulum] + CoA [endoplasmic reticulum]

5252. (No6) (HMR_2970No6)
   4.59137e-06 prot_P33121 [peroxisome] + pmet_HMR_2970 [endoplasmic reticulum] → 8,11-eicosadienoic acid [endoplasmic reticulum] + ATP [endoplasmic reticulum] + CoA [endoplasmic reticulum]

5253. (No7) (HMR_2970No7)
   4.59137e-06 prot_Q9UKU0 [peroxisome] + pmet_HMR_2970 [endoplasmic reticulum] → 8,11-eicosadienoic acid [endoplasmic reticulum] + ATP [endoplasmic reticulum] + CoA [endoplasmic reticulum]

5254. (No8) (HMR_2970No8)
   4.59137e-06 prot_Q9ULC5 [peroxisome] + pmet_HMR_2970 [endoplasmic reticulum] → 8,11-eicosadienoic acid [endoplasmic reticulum] + ATP [endoplasmic reticulum] + CoA [endoplasmic reticulum]

5255. (No1) (HMR_2971No1)
   4.59137e-06 prot_O60488 [peroxisome] + pmet_HMR_2971 [endoplasmic reticulum] → ATP [endoplasmic reticulum] + CoA [endoplasmic reticulum] + mead acid [endoplasmic reticulum]

5256. (No2) (HMR_2971No2)
   4.59137e-06 prot_Q96GR2 [peroxisome] + pmet_HMR_2971 [endoplasmic reticulum] → ATP [endoplasmic reticulum] + CoA [endoplasmic reticulum] + mead acid [endoplasmic reticulum]

5257. (No3) (HMR_2971No3)
   4.59137e-06 prot_O95573 [peroxisome] + pmet_HMR_2971 [endoplasmic reticulum] → ATP [endoplasmic reticulum] + CoA [endoplasmic reticulum] + mead acid [endoplasmic reticulum]

5258. (No4) (HMR_2971No4)
   4.59137e-06 prot_Q5FVE4 [peroxisome] + pmet_HMR_2971 [endoplasmic reticulum] → ATP [endoplasmic reticulum] + CoA [endoplasmic reticulum] + mead acid [endoplasmic reticulum]

5259. (No5) (HMR_2971No5)
   4.59137e-06 prot_O14975 [peroxisome] + pmet_HMR_2971 [endoplasmic reticulum] → ATP [endoplasmic reticulum] + CoA [endoplasmic reticulum] + mead acid [endoplasmic reticulum]

5260. (No6) (HMR_2971No6)
   4.59137e-06 prot_P33121 [peroxisome] + pmet_HMR_2971 [endoplasmic reticulum] → ATP [endoplasmic reticulum] + CoA [endoplasmic reticulum] + mead acid [endoplasmic reticulum]

5261. (No7) (HMR_2971No7)
   4.59137e-06 prot_Q9UKU0 [peroxisome] + pmet_HMR_2971 [endoplasmic reticulum] → ATP [endoplasmic reticulum] + CoA [endoplasmic reticulum] + mead acid [endoplasmic reticulum]

5262. (No8) (HMR_2971No8)
   4.59137e-06 prot_Q9ULC5 [peroxisome] + pmet_HMR_2971 [endoplasmic reticulum] → ATP [endoplasmic reticulum] + CoA [endoplasmic reticulum] + mead acid [endoplasmic reticulum]

5263. (No1) (HMR_2972No1)
   4.59137e-06 prot_O60488 [peroxisome] + pmet_HMR_2972 [endoplasmic reticulum] → ATP [endoplasmic reticulum] + CoA [endoplasmic reticulum] + henicosanoic acid [endoplasmic reticulum]

5264. (No2) (HMR_2972No2)
   4.59137e-06 prot_Q96GR2 [peroxisome] + pmet_HMR_2972 [endoplasmic reticulum] → ATP [endoplasmic reticulum] + CoA [endoplasmic reticulum] + henicosanoic acid [endoplasmic reticulum]

5265. (No3) (HMR_2972No3)
   4.59137e-06 prot_O95573 [peroxisome] + pmet_HMR_2972 [endoplasmic reticulum] → ATP [endoplasmic reticulum] + CoA [endoplasmic reticulum] + henicosanoic acid [endoplasmic reticulum]

5266. (No4) (HMR_2972No4)
   4.59137e-06 prot_Q5FVE4 [peroxisome] + pmet_HMR_2972 [endoplasmic reticulum] → ATP [endoplasmic reticulum] + CoA [endoplasmic reticulum] + henicosanoic acid [endoplasmic reticulum]

5267. (No5) (HMR_2972No5)
   4.59137e-06 prot_O14975 [peroxisome] + pmet_HMR_2972 [endoplasmic reticulum] → ATP [endoplasmic reticulum] + CoA [endoplasmic reticulum] + henicosanoic acid [endoplasmic reticulum]

5268. (No6) (HMR_2972No6)
   4.59137e-06 prot_P33121 [peroxisome] + pmet_HMR_2972 [endoplasmic reticulum] → ATP [endoplasmic reticulum] + CoA [endoplasmic reticulum] + henicosanoic acid [endoplasmic reticulum]

5269. (No7) (HMR_2972No7)
   4.59137e-06 prot_Q9UKU0 [peroxisome] + pmet_HMR_2972 [endoplasmic reticulum] → ATP [endoplasmic reticulum] + CoA [endoplasmic reticulum] + henicosanoic acid [endoplasmic reticulum]

5270. (No8) (HMR_2972No8)
   4.59137e-06 prot_Q9ULC5 [peroxisome] + pmet_HMR_2972 [endoplasmic reticulum] → ATP [endoplasmic reticulum] + CoA [endoplasmic reticulum] + henicosanoic acid [endoplasmic reticulum]

5271. (No1) (HMR_2973No1)
   4.59137e-06 prot_O60488 [peroxisome] + pmet_HMR_2973 [endoplasmic reticulum] → ATP [endoplasmic reticulum] + behenic acid [endoplasmic reticulum] + CoA [endoplasmic reticulum]

5272. (No2) (HMR_2973No2)
   4.59137e-06 prot_Q96GR2 [peroxisome] + pmet_HMR_2973 [endoplasmic reticulum] → ATP [endoplasmic reticulum] + behenic acid [endoplasmic reticulum] + CoA [endoplasmic reticulum]

5273. (No3) (HMR_2973No3)
   4.59137e-06 prot_O95573 [peroxisome] + pmet_HMR_2973 [endoplasmic reticulum] → ATP [endoplasmic reticulum] + behenic acid [endoplasmic reticulum] + CoA [endoplasmic reticulum]

5274. (No4) (HMR_2973No4)
   4.59137e-06 prot_Q5FVE4 [peroxisome] + pmet_HMR_2973 [endoplasmic reticulum] → ATP [endoplasmic reticulum] + behenic acid [endoplasmic reticulum] + CoA [endoplasmic reticulum]

5275. (No5) (HMR_2973No5)
   4.59137e-06 prot_O14975 [peroxisome] + pmet_HMR_2973 [endoplasmic reticulum] → ATP [endoplasmic reticulum] + behenic acid [endoplasmic reticulum] + CoA [endoplasmic reticulum]

5276. (No6) (HMR_2973No6)
   4.59137e-06 prot_P33121 [peroxisome] + pmet_HMR_2973 [endoplasmic reticulum] → ATP [endoplasmic reticulum] + behenic acid [endoplasmic reticulum] + CoA [endoplasmic reticulum]

5277. (No7) (HMR_2973No7)
   4.59137e-06 prot_Q9UKU0 [peroxisome] + pmet_HMR_2973 [endoplasmic reticulum] → ATP [endoplasmic reticulum] + behenic acid [endoplasmic reticulum] + CoA [endoplasmic reticulum]

5278. (No8) (HMR_2973No8)
   4.59137e-06 prot_Q9ULC5 [peroxisome] + pmet_HMR_2973 [endoplasmic reticulum] → ATP [endoplasmic reticulum] + behenic acid [endoplasmic reticulum] + CoA [endoplasmic reticulum]

5279. (No1) (HMR_2974No1)
   4.59137e-06 prot_O60488 [peroxisome] + pmet_HMR_2974 [endoplasmic reticulum] → ATP [endoplasmic reticulum] + cis-erucic acid [endoplasmic reticulum] + CoA [endoplasmic reticulum]

5280. (No2) (HMR_2974No2)
   4.59137e-06 prot_Q96GR2 [peroxisome] + pmet_HMR_2974 [endoplasmic reticulum] → ATP [endoplasmic reticulum] + cis-erucic acid [endoplasmic reticulum] + CoA [endoplasmic reticulum]

5281. (No3) (HMR_2974No3)
   4.59137e-06 prot_O95573 [peroxisome] + pmet_HMR_2974 [endoplasmic reticulum] → ATP [endoplasmic reticulum] + cis-erucic acid [endoplasmic reticulum] + CoA [endoplasmic reticulum]

5282. (No4) (HMR_2974No4)
   4.59137e-06 prot_Q5FVE4 [peroxisome] + pmet_HMR_2974 [endoplasmic reticulum] → ATP [endoplasmic reticulum] + cis-erucic acid [endoplasmic reticulum] + CoA [endoplasmic reticulum]

5283. (No5) (HMR_2974No5)
   4.59137e-06 prot_O14975 [peroxisome] + pmet_HMR_2974 [endoplasmic reticulum] → ATP [endoplasmic reticulum] + cis-erucic acid [endoplasmic reticulum] + CoA [endoplasmic reticulum]

5284. (No6) (HMR_2974No6)
   4.59137e-06 prot_P33121 [peroxisome] + pmet_HMR_2974 [endoplasmic reticulum] → ATP [endoplasmic reticulum] + cis-erucic acid [endoplasmic reticulum] + CoA [endoplasmic reticulum]

5285. (No7) (HMR_2974No7)
   4.59137e-06 prot_Q9UKU0 [peroxisome] + pmet_HMR_2974 [endoplasmic reticulum] → ATP [endoplasmic reticulum] + cis-erucic acid [endoplasmic reticulum] + CoA [endoplasmic reticulum]

5286. (No8) (HMR_2974No8)
   4.59137e-06 prot_Q9ULC5 [peroxisome] + pmet_HMR_2974 [endoplasmic reticulum] → ATP [endoplasmic reticulum] + cis-erucic acid [endoplasmic reticulum] + CoA [endoplasmic reticulum]

5287. (No1) (HMR_2975No1)
   4.59137e-06 prot_O60488 [peroxisome] + pmet_HMR_2975 [endoplasmic reticulum] → ATP [endoplasmic reticulum] + cis-cetoleic acid [endoplasmic reticulum] + CoA [endoplasmic reticulum]

5288. (No2) (HMR_2975No2)
   4.59137e-06 prot_Q96GR2 [peroxisome] + pmet_HMR_2975 [endoplasmic reticulum] → ATP [endoplasmic reticulum] + cis-cetoleic acid [endoplasmic reticulum] + CoA [endoplasmic reticulum]

5289. (No3) (HMR_2975No3)
   4.59137e-06 prot_O95573 [peroxisome] + pmet_HMR_2975 [endoplasmic reticulum] → ATP [endoplasmic reticulum] + cis-cetoleic acid [endoplasmic reticulum] + CoA [endoplasmic reticulum]

5290. (No4) (HMR_2975No4)
   4.59137e-06 prot_Q5FVE4 [peroxisome] + pmet_HMR_2975 [endoplasmic reticulum] → ATP [endoplasmic reticulum] + cis-cetoleic acid [endoplasmic reticulum] + CoA [endoplasmic reticulum]

5291. (No5) (HMR_2975No5)
   4.59137e-06 prot_O14975 [peroxisome] + pmet_HMR_2975 [endoplasmic reticulum] → ATP [endoplasmic reticulum] + cis-cetoleic acid [endoplasmic reticulum] + CoA [endoplasmic reticulum]

5292. (No6) (HMR_2975No6)
   4.59137e-06 prot_P33121 [peroxisome] + pmet_HMR_2975 [endoplasmic reticulum] → ATP [endoplasmic reticulum] + cis-cetoleic acid [endoplasmic reticulum] + CoA [endoplasmic reticulum]

5293. (No7) (HMR_2975No7)
   4.59137e-06 prot_Q9UKU0 [peroxisome] + pmet_HMR_2975 [endoplasmic reticulum] → ATP [endoplasmic reticulum] + cis-cetoleic acid [endoplasmic reticulum] + CoA [endoplasmic reticulum]

5294. (No8) (HMR_2975No8)
   4.59137e-06 prot_Q9ULC5 [peroxisome] + pmet_HMR_2975 [endoplasmic reticulum] → ATP [endoplasmic reticulum] + cis-cetoleic acid [endoplasmic reticulum] + CoA [endoplasmic reticulum]

5295. (No1) (HMR_2976No1)
   4.59137e-06 prot_O60488 [peroxisome] + pmet_HMR_2976 [endoplasmic reticulum] → ATP [endoplasmic reticulum] + CoA [endoplasmic reticulum] + tricosanoic acid [endoplasmic reticulum]

5296. (No2) (HMR_2976No2)
   4.59137e-06 prot_Q96GR2 [peroxisome] + pmet_HMR_2976 [endoplasmic reticulum] → ATP [endoplasmic reticulum] + CoA [endoplasmic reticulum] + tricosanoic acid [endoplasmic reticulum]

5297. (No3) (HMR_2976No3)
   4.59137e-06 prot_O95573 [peroxisome] + pmet_HMR_2976 [endoplasmic reticulum] → ATP [endoplasmic reticulum] + CoA [endoplasmic reticulum] + tricosanoic acid [endoplasmic reticulum]

5298. (No4) (HMR_2976No4)
   4.59137e-06 prot_Q5FVE4 [peroxisome] + pmet_HMR_2976 [endoplasmic reticulum] → ATP [endoplasmic reticulum] + CoA [endoplasmic reticulum] + tricosanoic acid [endoplasmic reticulum]

5299. (No5) (HMR_2976No5)
   4.59137e-06 prot_O14975 [peroxisome] + pmet_HMR_2976 [endoplasmic reticulum] → ATP [endoplasmic reticulum] + CoA [endoplasmic reticulum] + tricosanoic acid [endoplasmic reticulum]

5300. (No6) (HMR_2976No6)
   4.59137e-06 prot_P33121 [peroxisome] + pmet_HMR_2976 [endoplasmic reticulum] → ATP [endoplasmic reticulum] + CoA [endoplasmic reticulum] + tricosanoic acid [endoplasmic reticulum]

5301. (No7) (HMR_2976No7)
   4.59137e-06 prot_Q9UKU0 [peroxisome] + pmet_HMR_2976 [endoplasmic reticulum] → ATP [endoplasmic reticulum] + CoA [endoplasmic reticulum] + tricosanoic acid [endoplasmic reticulum]

5302. (No8) (HMR_2976No8)
   4.59137e-06 prot_Q9ULC5 [peroxisome] + pmet_HMR_2976 [endoplasmic reticulum] → ATP [endoplasmic reticulum] + CoA [endoplasmic reticulum] + tricosanoic acid [endoplasmic reticulum]

5303. (No1) (HMR_2977No1)
   4.59137e-06 prot_O60488 [peroxisome] + pmet_HMR_2977 [endoplasmic reticulum] → ATP [endoplasmic reticulum] + CoA [endoplasmic reticulum] + lignocerate [endoplasmic reticulum]

5304. (No2) (HMR_2977No2)
   4.59137e-06 prot_Q96GR2 [peroxisome] + pmet_HMR_2977 [endoplasmic reticulum] → ATP [endoplasmic reticulum] + CoA [endoplasmic reticulum] + lignocerate [endoplasmic reticulum]

5305. (No3) (HMR_2977No3)
   4.59137e-06 prot_O95573 [peroxisome] + pmet_HMR_2977 [endoplasmic reticulum] → ATP [endoplasmic reticulum] + CoA [endoplasmic reticulum] + lignocerate [endoplasmic reticulum]

5306. (No4) (HMR_2977No4)
   4.59137e-06 prot_Q5FVE4 [peroxisome] + pmet_HMR_2977 [endoplasmic reticulum] → ATP [endoplasmic reticulum] + CoA [endoplasmic reticulum] + lignocerate [endoplasmic reticulum]

5307. (No5) (HMR_2977No5)
   4.59137e-06 prot_O14975 [peroxisome] + pmet_HMR_2977 [endoplasmic reticulum] → ATP [endoplasmic reticulum] + CoA [endoplasmic reticulum] + lignocerate [endoplasmic reticulum]

5308. (No6) (HMR_2977No6)
   4.59137e-06 prot_P33121 [peroxisome] + pmet_HMR_2977 [endoplasmic reticulum] → ATP [endoplasmic reticulum] + CoA [endoplasmic reticulum] + lignocerate [endoplasmic reticulum]

5309. (No7) (HMR_2977No7)
   4.59137e-06 prot_Q9UKU0 [peroxisome] + pmet_HMR_2977 [endoplasmic reticulum] → ATP [endoplasmic reticulum] + CoA [endoplasmic reticulum] + lignocerate [endoplasmic reticulum]

5310. (No8) (HMR_2977No8)
   4.59137e-06 prot_Q9ULC5 [peroxisome] + pmet_HMR_2977 [endoplasmic reticulum] → ATP [endoplasmic reticulum] + CoA [endoplasmic reticulum] + lignocerate [endoplasmic reticulum]

5311. (No1) (HMR_2978No1)
   4.59137e-06 prot_O60488 [peroxisome] + pmet_HMR_2978 [endoplasmic reticulum] → ATP [endoplasmic reticulum] + CoA [endoplasmic reticulum] + nervonic acid [endoplasmic reticulum]

5312. (No2) (HMR_2978No2)
   4.59137e-06 prot_Q96GR2 [peroxisome] + pmet_HMR_2978 [endoplasmic reticulum] → ATP [endoplasmic reticulum] + CoA [endoplasmic reticulum] + nervonic acid [endoplasmic reticulum]

5313. (No3) (HMR_2978No3)
   4.59137e-06 prot_O95573 [peroxisome] + pmet_HMR_2978 [endoplasmic reticulum] → ATP [endoplasmic reticulum] + CoA [endoplasmic reticulum] + nervonic acid [endoplasmic reticulum]

5314. (No4) (HMR_2978No4)
   4.59137e-06 prot_Q5FVE4 [peroxisome] + pmet_HMR_2978 [endoplasmic reticulum] → ATP [endoplasmic reticulum] + CoA [endoplasmic reticulum] + nervonic acid [endoplasmic reticulum]

5315. (No5) (HMR_2978No5)
   4.59137e-06 prot_O14975 [peroxisome] + pmet_HMR_2978 [endoplasmic reticulum] → ATP [endoplasmic reticulum] + CoA [endoplasmic reticulum] + nervonic acid [endoplasmic reticulum]

5316. (No6) (HMR_2978No6)
   4.59137e-06 prot_P33121 [peroxisome] + pmet_HMR_2978 [endoplasmic reticulum] → ATP [endoplasmic reticulum] + CoA [endoplasmic reticulum] + nervonic acid [endoplasmic reticulum]

5317. (No7) (HMR_2978No7)
   4.59137e-06 prot_Q9UKU0 [peroxisome] + pmet_HMR_2978 [endoplasmic reticulum] → ATP [endoplasmic reticulum] + CoA [endoplasmic reticulum] + nervonic acid [endoplasmic reticulum]

5318. (No8) (HMR_2978No8)
   4.59137e-06 prot_Q9ULC5 [peroxisome] + pmet_HMR_2978 [endoplasmic reticulum] → ATP [endoplasmic reticulum] + CoA [endoplasmic reticulum] + nervonic acid [endoplasmic reticulum]

5319. (No1) (HMR_2979No1)
   4.59137e-06 prot_O60488 [peroxisome] + pmet_HMR_2979 [endoplasmic reticulum] → ATP [endoplasmic reticulum] + cerotic acid [endoplasmic reticulum] + CoA [endoplasmic reticulum]

5320. (No2) (HMR_2979No2)
   4.59137e-06 prot_Q96GR2 [peroxisome] + pmet_HMR_2979 [endoplasmic reticulum] → ATP [endoplasmic reticulum] + cerotic acid [endoplasmic reticulum] + CoA [endoplasmic reticulum]

5321. (No3) (HMR_2979No3)
   4.59137e-06 prot_O95573 [peroxisome] + pmet_HMR_2979 [endoplasmic reticulum] → ATP [endoplasmic reticulum] + cerotic acid [endoplasmic reticulum] + CoA [endoplasmic reticulum]

5322. (No4) (HMR_2979No4)
   4.59137e-06 prot_Q5FVE4 [peroxisome] + pmet_HMR_2979 [endoplasmic reticulum] → ATP [endoplasmic reticulum] + cerotic acid [endoplasmic reticulum] + CoA [endoplasmic reticulum]

5323. (No5) (HMR_2979No5)
   4.59137e-06 prot_O14975 [peroxisome] + pmet_HMR_2979 [endoplasmic reticulum] → ATP [endoplasmic reticulum] + cerotic acid [endoplasmic reticulum] + CoA [endoplasmic reticulum]

5324. (No6) (HMR_2979No6)
   4.59137e-06 prot_P33121 [peroxisome] + pmet_HMR_2979 [endoplasmic reticulum] → ATP [endoplasmic reticulum] + cerotic acid [endoplasmic reticulum] + CoA [endoplasmic reticulum]

5325. (No7) (HMR_2979No7)
   4.59137e-06 prot_Q9UKU0 [peroxisome] + pmet_HMR_2979 [endoplasmic reticulum] → ATP [endoplasmic reticulum] + cerotic acid [endoplasmic reticulum] + CoA [endoplasmic reticulum]

5326. (No8) (HMR_2979No8)
   4.59137e-06 prot_Q9ULC5 [peroxisome] + pmet_HMR_2979 [endoplasmic reticulum] → ATP [endoplasmic reticulum] + cerotic acid [endoplasmic reticulum] + CoA [endoplasmic reticulum]

5327. (No1) (HMR_2980No1)
   4.59137e-06 prot_O60488 [peroxisome] + pmet_HMR_2980 [endoplasmic reticulum] → ATP [endoplasmic reticulum] + CoA [endoplasmic reticulum] + ximenic acid [endoplasmic reticulum]

5328. (No2) (HMR_2980No2)
   4.59137e-06 prot_Q96GR2 [peroxisome] + pmet_HMR_2980 [endoplasmic reticulum] → ATP [endoplasmic reticulum] + CoA [endoplasmic reticulum] + ximenic acid [endoplasmic reticulum]

5329. (No3) (HMR_2980No3)
   4.59137e-06 prot_O95573 [peroxisome] + pmet_HMR_2980 [endoplasmic reticulum] → ATP [endoplasmic reticulum] + CoA [endoplasmic reticulum] + ximenic acid [endoplasmic reticulum]

5330. (No4) (HMR_2980No4)
   4.59137e-06 prot_Q5FVE4 [peroxisome] + pmet_HMR_2980 [endoplasmic reticulum] → ATP [endoplasmic reticulum] + CoA [endoplasmic reticulum] + ximenic acid [endoplasmic reticulum]

5331. (No5) (HMR_2980No5)
   4.59137e-06 prot_O14975 [peroxisome] + pmet_HMR_2980 [endoplasmic reticulum] → ATP [endoplasmic reticulum] + CoA [endoplasmic reticulum] + ximenic acid [endoplasmic reticulum]

5332. (No6) (HMR_2980No6)
   4.59137e-06 prot_P33121 [peroxisome] + pmet_HMR_2980 [endoplasmic reticulum] → ATP [endoplasmic reticulum] + CoA [endoplasmic reticulum] + ximenic acid [endoplasmic reticulum]

5333. (No7) (HMR_2980No7)
   4.59137e-06 prot_Q9UKU0 [peroxisome] + pmet_HMR_2980 [endoplasmic reticulum] → ATP [endoplasmic reticulum] + CoA [endoplasmic reticulum] + ximenic acid [endoplasmic reticulum]

5334. (No8) (HMR_2980No8)
   4.59137e-06 prot_Q9ULC5 [peroxisome] + pmet_HMR_2980 [endoplasmic reticulum] → ATP [endoplasmic reticulum] + CoA [endoplasmic reticulum] + ximenic acid [endoplasmic reticulum]

5335. (No1) (HMR_2981No1)
   4.59137e-06 prot_O60488 [peroxisome] + pmet_HMR_2981 [endoplasmic reticulum] → ATP [endoplasmic reticulum] + CoA [endoplasmic reticulum] + linolenate [endoplasmic reticulum]

5336. (No2) (HMR_2981No2)
   4.59137e-06 prot_Q96GR2 [peroxisome] + pmet_HMR_2981 [endoplasmic reticulum] → ATP [endoplasmic reticulum] + CoA [endoplasmic reticulum] + linolenate [endoplasmic reticulum]

5337. (No3) (HMR_2981No3)
   4.59137e-06 prot_O95573 [peroxisome] + pmet_HMR_2981 [endoplasmic reticulum] → ATP [endoplasmic reticulum] + CoA [endoplasmic reticulum] + linolenate [endoplasmic reticulum]

5338. (No4) (HMR_2981No4)
   4.59137e-06 prot_Q5FVE4 [peroxisome] + pmet_HMR_2981 [endoplasmic reticulum] → ATP [endoplasmic reticulum] + CoA [endoplasmic reticulum] + linolenate [endoplasmic reticulum]

5339. (No5) (HMR_2981No5)
   4.59137e-06 prot_O14975 [peroxisome] + pmet_HMR_2981 [endoplasmic reticulum] → ATP [endoplasmic reticulum] + CoA [endoplasmic reticulum] + linolenate [endoplasmic reticulum]

5340. (No6) (HMR_2981No6)
   4.59137e-06 prot_P33121 [peroxisome] + pmet_HMR_2981 [endoplasmic reticulum] → ATP [endoplasmic reticulum] + CoA [endoplasmic reticulum] + linolenate [endoplasmic reticulum]

5341. (No7) (HMR_2981No7)
   4.59137e-06 prot_Q9UKU0 [peroxisome] + pmet_HMR_2981 [endoplasmic reticulum] → ATP [endoplasmic reticulum] + CoA [endoplasmic reticulum] + linolenate [endoplasmic reticulum]

5342. (No8) (HMR_2981No8)
   4.59137e-06 prot_Q9ULC5 [peroxisome] + pmet_HMR_2981 [endoplasmic reticulum] → ATP [endoplasmic reticulum] + CoA [endoplasmic reticulum] + linolenate [endoplasmic reticulum]

5343. (No1) (HMR_2982No1)
   4.59137e-06 prot_O60488 [peroxisome] + pmet_HMR_2982 [endoplasmic reticulum] → ATP [endoplasmic reticulum] + CoA [endoplasmic reticulum] + stearidonic acid [endoplasmic reticulum]

5344. (No2) (HMR_2982No2)
   4.59137e-06 prot_Q96GR2 [peroxisome] + pmet_HMR_2982 [endoplasmic reticulum] → ATP [endoplasmic reticulum] + CoA [endoplasmic reticulum] + stearidonic acid [endoplasmic reticulum]

5345. (No3) (HMR_2982No3)
   4.59137e-06 prot_O95573 [peroxisome] + pmet_HMR_2982 [endoplasmic reticulum] → ATP [endoplasmic reticulum] + CoA [endoplasmic reticulum] + stearidonic acid [endoplasmic reticulum]

5346. (No4) (HMR_2982No4)
   4.59137e-06 prot_Q5FVE4 [peroxisome] + pmet_HMR_2982 [endoplasmic reticulum] → ATP [endoplasmic reticulum] + CoA [endoplasmic reticulum] + stearidonic acid [endoplasmic reticulum]

5347. (No5) (HMR_2982No5)
   4.59137e-06 prot_O14975 [peroxisome] + pmet_HMR_2982 [endoplasmic reticulum] → ATP [endoplasmic reticulum] + CoA [endoplasmic reticulum] + stearidonic acid [endoplasmic reticulum]

5348. (No6) (HMR_2982No6)
   4.59137e-06 prot_P33121 [peroxisome] + pmet_HMR_2982 [endoplasmic reticulum] → ATP [endoplasmic reticulum] + CoA [endoplasmic reticulum] + stearidonic acid [endoplasmic reticulum]

5349. (No7) (HMR_2982No7)
   4.59137e-06 prot_Q9UKU0 [peroxisome] + pmet_HMR_2982 [endoplasmic reticulum] → ATP [endoplasmic reticulum] + CoA [endoplasmic reticulum] + stearidonic acid [endoplasmic reticulum]

5350. (No8) (HMR_2982No8)
   4.59137e-06 prot_Q9ULC5 [peroxisome] + pmet_HMR_2982 [endoplasmic reticulum] → ATP [endoplasmic reticulum] + CoA [endoplasmic reticulum] + stearidonic acid [endoplasmic reticulum]

5351. (No1) (HMR_2983No1)
   4.59137e-06 prot_O60488 [peroxisome] + pmet_HMR_2983 [endoplasmic reticulum] → ATP [endoplasmic reticulum] + CoA [endoplasmic reticulum] + omega-3-arachidonic acid [endoplasmic reticulum]

5352. (No2) (HMR_2983No2)
   4.59137e-06 prot_Q96GR2 [peroxisome] + pmet_HMR_2983 [endoplasmic reticulum] → ATP [endoplasmic reticulum] + CoA [endoplasmic reticulum] + omega-3-arachidonic acid [endoplasmic reticulum]

5353. (No3) (HMR_2983No3)
   4.59137e-06 prot_O95573 [peroxisome] + pmet_HMR_2983 [endoplasmic reticulum] → ATP [endoplasmic reticulum] + CoA [endoplasmic reticulum] + omega-3-arachidonic acid [endoplasmic reticulum]

5354. (No4) (HMR_2983No4)
   4.59137e-06 prot_Q5FVE4 [peroxisome] + pmet_HMR_2983 [endoplasmic reticulum] → ATP [endoplasmic reticulum] + CoA [endoplasmic reticulum] + omega-3-arachidonic acid [endoplasmic reticulum]

5355. (No5) (HMR_2983No5)
   4.59137e-06 prot_O14975 [peroxisome] + pmet_HMR_2983 [endoplasmic reticulum] → ATP [endoplasmic reticulum] + CoA [endoplasmic reticulum] + omega-3-arachidonic acid [endoplasmic reticulum]

5356. (No6) (HMR_2983No6)
   4.59137e-06 prot_P33121 [peroxisome] + pmet_HMR_2983 [endoplasmic reticulum] → ATP [endoplasmic reticulum] + CoA [endoplasmic reticulum] + omega-3-arachidonic acid [endoplasmic reticulum]

5357. (No7) (HMR_2983No7)
   4.59137e-06 prot_Q9UKU0 [peroxisome] + pmet_HMR_2983 [endoplasmic reticulum] → ATP [endoplasmic reticulum] + CoA [endoplasmic reticulum] + omega-3-arachidonic acid [endoplasmic reticulum]

5358. (No8) (HMR_2983No8)
   4.59137e-06 prot_Q9ULC5 [peroxisome] + pmet_HMR_2983 [endoplasmic reticulum] → ATP [endoplasmic reticulum] + CoA [endoplasmic reticulum] + omega-3-arachidonic acid [endoplasmic reticulum]

5359. (No1) (HMR_2984No1)
   4.59137e-06 prot_O60488 [peroxisome] + pmet_HMR_2984 [endoplasmic reticulum] → ATP [endoplasmic reticulum] + CoA [endoplasmic reticulum] + EPA [endoplasmic reticulum]

5360. (No2) (HMR_2984No2)
   4.59137e-06 prot_Q96GR2 [peroxisome] + pmet_HMR_2984 [endoplasmic reticulum] → ATP [endoplasmic reticulum] + CoA [endoplasmic reticulum] + EPA [endoplasmic reticulum]

5361. (No3) (HMR_2984No3)
   4.59137e-06 prot_O95573 [peroxisome] + pmet_HMR_2984 [endoplasmic reticulum] → ATP [endoplasmic reticulum] + CoA [endoplasmic reticulum] + EPA [endoplasmic reticulum]

5362. (No4) (HMR_2984No4)
   4.59137e-06 prot_Q5FVE4 [peroxisome] + pmet_HMR_2984 [endoplasmic reticulum] → ATP [endoplasmic reticulum] + CoA [endoplasmic reticulum] + EPA [endoplasmic reticulum]

5363. (No5) (HMR_2984No5)
   4.59137e-06 prot_O14975 [peroxisome] + pmet_HMR_2984 [endoplasmic reticulum] → ATP [endoplasmic reticulum] + CoA [endoplasmic reticulum] + EPA [endoplasmic reticulum]

5364. (No6) (HMR_2984No6)
   4.59137e-06 prot_P33121 [peroxisome] + pmet_HMR_2984 [endoplasmic reticulum] → ATP [endoplasmic reticulum] + CoA [endoplasmic reticulum] + EPA [endoplasmic reticulum]

5365. (No7) (HMR_2984No7)
   4.59137e-06 prot_Q9UKU0 [peroxisome] + pmet_HMR_2984 [endoplasmic reticulum] → ATP [endoplasmic reticulum] + CoA [endoplasmic reticulum] + EPA [endoplasmic reticulum]

5366. (No8) (HMR_2984No8)
   4.59137e-06 prot_Q9ULC5 [peroxisome] + pmet_HMR_2984 [endoplasmic reticulum] → ATP [endoplasmic reticulum] + CoA [endoplasmic reticulum] + EPA [endoplasmic reticulum]

5367. (No1) (HMR_2985No1)
   4.59137e-06 prot_O60488 [peroxisome] + pmet_HMR_2985 [endoplasmic reticulum] → ATP [endoplasmic reticulum] + CoA [endoplasmic reticulum] + DPA [endoplasmic reticulum]

5368. (No2) (HMR_2985No2)
   4.59137e-06 prot_Q96GR2 [peroxisome] + pmet_HMR_2985 [endoplasmic reticulum] → ATP [endoplasmic reticulum] + CoA [endoplasmic reticulum] + DPA [endoplasmic reticulum]

5369. (No3) (HMR_2985No3)
   4.59137e-06 prot_O95573 [peroxisome] + pmet_HMR_2985 [endoplasmic reticulum] → ATP [endoplasmic reticulum] + CoA [endoplasmic reticulum] + DPA [endoplasmic reticulum]

5370. (No4) (HMR_2985No4)
   4.59137e-06 prot_Q5FVE4 [peroxisome] + pmet_HMR_2985 [endoplasmic reticulum] → ATP [endoplasmic reticulum] + CoA [endoplasmic reticulum] + DPA [endoplasmic reticulum]

5371. (No5) (HMR_2985No5)
   4.59137e-06 prot_O14975 [peroxisome] + pmet_HMR_2985 [endoplasmic reticulum] → ATP [endoplasmic reticulum] + CoA [endoplasmic reticulum] + DPA [endoplasmic reticulum]

5372. (No6) (HMR_2985No6)
   4.59137e-06 prot_P33121 [peroxisome] + pmet_HMR_2985 [endoplasmic reticulum] → ATP [endoplasmic reticulum] + CoA [endoplasmic reticulum] + DPA [endoplasmic reticulum]

5373. (No7) (HMR_2985No7)
   4.59137e-06 prot_Q9UKU0 [peroxisome] + pmet_HMR_2985 [endoplasmic reticulum] → ATP [endoplasmic reticulum] + CoA [endoplasmic reticulum] + DPA [endoplasmic reticulum]

5374. (No8) (HMR_2985No8)
   4.59137e-06 prot_Q9ULC5 [peroxisome] + pmet_HMR_2985 [endoplasmic reticulum] → ATP [endoplasmic reticulum] + CoA [endoplasmic reticulum] + DPA [endoplasmic reticulum]

5375. (No1) (HMR_2986No1)
   4.59137e-06 prot_O60488 [peroxisome] + pmet_HMR_2986 [endoplasmic reticulum] → (9Z,12Z,15Z,18Z,21Z)-tetracosapentaenoyl-CoA [endoplasmic reticulum] + AMP [endoplasmic reticulum] + PPi [endoplasmic reticulum]

5376. (No2) (HMR_2986No2)
   4.59137e-06 prot_Q96GR2 [peroxisome] + pmet_HMR_2986 [endoplasmic reticulum] → (9Z,12Z,15Z,18Z,21Z)-tetracosapentaenoyl-CoA [endoplasmic reticulum] + AMP [endoplasmic reticulum] + PPi [endoplasmic reticulum]

5377. (No3) (HMR_2986No3)
   4.59137e-06 prot_O95573 [peroxisome] + pmet_HMR_2986 [endoplasmic reticulum] → (9Z,12Z,15Z,18Z,21Z)-tetracosapentaenoyl-CoA [endoplasmic reticulum] + AMP [endoplasmic reticulum] + PPi [endoplasmic reticulum]

5378. (No4) (HMR_2986No4)
   4.59137e-06 prot_Q5FVE4 [peroxisome] + pmet_HMR_2986 [endoplasmic reticulum] → (9Z,12Z,15Z,18Z,21Z)-tetracosapentaenoyl-CoA [endoplasmic reticulum] + AMP [endoplasmic reticulum] + PPi [endoplasmic reticulum]

5379. (No5) (HMR_2986No5)
   4.59137e-06 prot_O14975 [peroxisome] + pmet_HMR_2986 [endoplasmic reticulum] → (9Z,12Z,15Z,18Z,21Z)-tetracosapentaenoyl-CoA [endoplasmic reticulum] + AMP [endoplasmic reticulum] + PPi [endoplasmic reticulum]

5380. (No6) (HMR_2986No6)
   4.59137e-06 prot_P33121 [peroxisome] + pmet_HMR_2986 [endoplasmic reticulum] → (9Z,12Z,15Z,18Z,21Z)-tetracosapentaenoyl-CoA [endoplasmic reticulum] + AMP [endoplasmic reticulum] + PPi [endoplasmic reticulum]

5381. (No7) (HMR_2986No7)
   4.59137e-06 prot_Q9UKU0 [peroxisome] + pmet_HMR_2986 [endoplasmic reticulum] → (9Z,12Z,15Z,18Z,21Z)-tetracosapentaenoyl-CoA [endoplasmic reticulum] + AMP [endoplasmic reticulum] + PPi [endoplasmic reticulum]

5382. (No8) (HMR_2986No8)
   4.59137e-06 prot_Q9ULC5 [peroxisome] + pmet_HMR_2986 [endoplasmic reticulum] → (9Z,12Z,15Z,18Z,21Z)-tetracosapentaenoyl-CoA [endoplasmic reticulum] + AMP [endoplasmic reticulum] + PPi [endoplasmic reticulum]

5383. (No1) (HMR_2987No1)
   4.59137e-06 prot_O60488 [peroxisome] + pmet_HMR_2987 [endoplasmic reticulum] → (6Z,9Z,12Z,15Z,18Z,21Z)-tetracosahexaenoyl-CoA [endoplasmic reticulum] + AMP [endoplasmic reticulum] + PPi [endoplasmic reticulum]

5384. (No2) (HMR_2987No2)
   4.59137e-06 prot_Q96GR2 [peroxisome] + pmet_HMR_2987 [endoplasmic reticulum] → (6Z,9Z,12Z,15Z,18Z,21Z)-tetracosahexaenoyl-CoA [endoplasmic reticulum] + AMP [endoplasmic reticulum] + PPi [endoplasmic reticulum]

5385. (No3) (HMR_2987No3)
   4.59137e-06 prot_O95573 [peroxisome] + pmet_HMR_2987 [endoplasmic reticulum] → (6Z,9Z,12Z,15Z,18Z,21Z)-tetracosahexaenoyl-CoA [endoplasmic reticulum] + AMP [endoplasmic reticulum] + PPi [endoplasmic reticulum]

5386. (No4) (HMR_2987No4)
   4.59137e-06 prot_Q5FVE4 [peroxisome] + pmet_HMR_2987 [endoplasmic reticulum] → (6Z,9Z,12Z,15Z,18Z,21Z)-tetracosahexaenoyl-CoA [endoplasmic reticulum] + AMP [endoplasmic reticulum] + PPi [endoplasmic reticulum]

5387. (No5) (HMR_2987No5)
   4.59137e-06 prot_O14975 [peroxisome] + pmet_HMR_2987 [endoplasmic reticulum] → (6Z,9Z,12Z,15Z,18Z,21Z)-tetracosahexaenoyl-CoA [endoplasmic reticulum] + AMP [endoplasmic reticulum] + PPi [endoplasmic reticulum]

5388. (No6) (HMR_2987No6)
   4.59137e-06 prot_P33121 [peroxisome] + pmet_HMR_2987 [endoplasmic reticulum] → (6Z,9Z,12Z,15Z,18Z,21Z)-tetracosahexaenoyl-CoA [endoplasmic reticulum] + AMP [endoplasmic reticulum] + PPi [endoplasmic reticulum]

5389. (No7) (HMR_2987No7)
   4.59137e-06 prot_Q9UKU0 [peroxisome] + pmet_HMR_2987 [endoplasmic reticulum] → (6Z,9Z,12Z,15Z,18Z,21Z)-tetracosahexaenoyl-CoA [endoplasmic reticulum] + AMP [endoplasmic reticulum] + PPi [endoplasmic reticulum]

5390. (No8) (HMR_2987No8)
   4.59137e-06 prot_Q9ULC5 [peroxisome] + pmet_HMR_2987 [endoplasmic reticulum] → (6Z,9Z,12Z,15Z,18Z,21Z)-tetracosahexaenoyl-CoA [endoplasmic reticulum] + AMP [endoplasmic reticulum] + PPi [endoplasmic reticulum]

5391. (No1) (HMR_2988No1)
   4.59137e-06 prot_O60488 [peroxisome] + pmet_HMR_2988 [endoplasmic reticulum] → ATP [endoplasmic reticulum] + CoA [endoplasmic reticulum] + DHA [endoplasmic reticulum]

5392. (No2) (HMR_2988No2)
   4.59137e-06 prot_Q96GR2 [peroxisome] + pmet_HMR_2988 [endoplasmic reticulum] → ATP [endoplasmic reticulum] + CoA [endoplasmic reticulum] + DHA [endoplasmic reticulum]

5393. (No3) (HMR_2988No3)
   4.59137e-06 prot_O95573 [peroxisome] + pmet_HMR_2988 [endoplasmic reticulum] → ATP [endoplasmic reticulum] + CoA [endoplasmic reticulum] + DHA [endoplasmic reticulum]

5394. (No4) (HMR_2988No4)
   4.59137e-06 prot_Q5FVE4 [peroxisome] + pmet_HMR_2988 [endoplasmic reticulum] → ATP [endoplasmic reticulum] + CoA [endoplasmic reticulum] + DHA [endoplasmic reticulum]

5395. (No5) (HMR_2988No5)
   4.59137e-06 prot_O14975 [peroxisome] + pmet_HMR_2988 [endoplasmic reticulum] → ATP [endoplasmic reticulum] + CoA [endoplasmic reticulum] + DHA [endoplasmic reticulum]

5396. (No6) (HMR_2988No6)
   4.59137e-06 prot_P33121 [peroxisome] + pmet_HMR_2988 [endoplasmic reticulum] → ATP [endoplasmic reticulum] + CoA [endoplasmic reticulum] + DHA [endoplasmic reticulum]

5397. (No7) (HMR_2988No7)
   4.59137e-06 prot_Q9UKU0 [peroxisome] + pmet_HMR_2988 [endoplasmic reticulum] → ATP [endoplasmic reticulum] + CoA [endoplasmic reticulum] + DHA [endoplasmic reticulum]

5398. (No8) (HMR_2988No8)
   4.59137e-06 prot_Q9ULC5 [peroxisome] + pmet_HMR_2988 [endoplasmic reticulum] → ATP [endoplasmic reticulum] + CoA [endoplasmic reticulum] + DHA [endoplasmic reticulum]

5399. (No1) (HMR_2989No1)
   4.59137e-06 prot_O60488 [peroxisome] + pmet_HMR_2989 [endoplasmic reticulum] → (11Z,14Z,17Z)-eicosatrienoyl-CoA [endoplasmic reticulum] + AMP [endoplasmic reticulum] + PPi [endoplasmic reticulum]

5400. (No2) (HMR_2989No2)
   4.59137e-06 prot_Q96GR2 [peroxisome] + pmet_HMR_2989 [endoplasmic reticulum] → (11Z,14Z,17Z)-eicosatrienoyl-CoA [endoplasmic reticulum] + AMP [endoplasmic reticulum] + PPi [endoplasmic reticulum]

5401. (No3) (HMR_2989No3)
   4.59137e-06 prot_O95573 [peroxisome] + pmet_HMR_2989 [endoplasmic reticulum] → (11Z,14Z,17Z)-eicosatrienoyl-CoA [endoplasmic reticulum] + AMP [endoplasmic reticulum] + PPi [endoplasmic reticulum]

5402. (No4) (HMR_2989No4)
   4.59137e-06 prot_Q5FVE4 [peroxisome] + pmet_HMR_2989 [endoplasmic reticulum] → (11Z,14Z,17Z)-eicosatrienoyl-CoA [endoplasmic reticulum] + AMP [endoplasmic reticulum] + PPi [endoplasmic reticulum]

5403. (No5) (HMR_2989No5)
   4.59137e-06 prot_O14975 [peroxisome] + pmet_HMR_2989 [endoplasmic reticulum] → (11Z,14Z,17Z)-eicosatrienoyl-CoA [endoplasmic reticulum] + AMP [endoplasmic reticulum] + PPi [endoplasmic reticulum]

5404. (No6) (HMR_2989No6)
   4.59137e-06 prot_P33121 [peroxisome] + pmet_HMR_2989 [endoplasmic reticulum] → (11Z,14Z,17Z)-eicosatrienoyl-CoA [endoplasmic reticulum] + AMP [endoplasmic reticulum] + PPi [endoplasmic reticulum]

5405. (No7) (HMR_2989No7)
   4.59137e-06 prot_Q9UKU0 [peroxisome] + pmet_HMR_2989 [endoplasmic reticulum] → (11Z,14Z,17Z)-eicosatrienoyl-CoA [endoplasmic reticulum] + AMP [endoplasmic reticulum] + PPi [endoplasmic reticulum]

5406. (No8) (HMR_2989No8)
   4.59137e-06 prot_Q9ULC5 [peroxisome] + pmet_HMR_2989 [endoplasmic reticulum] → (11Z,14Z,17Z)-eicosatrienoyl-CoA [endoplasmic reticulum] + AMP [endoplasmic reticulum] + PPi [endoplasmic reticulum]

5407. (No1) (HMR_2990No1)
   4.59137e-06 prot_O60488 [peroxisome] + pmet_HMR_2990 [endoplasmic reticulum] → 13,16,19-docosatrienoyl-CoA [endoplasmic reticulum] + AMP [endoplasmic reticulum] + PPi [endoplasmic reticulum]

5408. (No2) (HMR_2990No2)
   4.59137e-06 prot_Q96GR2 [peroxisome] + pmet_HMR_2990 [endoplasmic reticulum] → 13,16,19-docosatrienoyl-CoA [endoplasmic reticulum] + AMP [endoplasmic reticulum] + PPi [endoplasmic reticulum]

5409. (No3) (HMR_2990No3)
   4.59137e-06 prot_O95573 [peroxisome] + pmet_HMR_2990 [endoplasmic reticulum] → 13,16,19-docosatrienoyl-CoA [endoplasmic reticulum] + AMP [endoplasmic reticulum] + PPi [endoplasmic reticulum]

5410. (No4) (HMR_2990No4)
   4.59137e-06 prot_Q5FVE4 [peroxisome] + pmet_HMR_2990 [endoplasmic reticulum] → 13,16,19-docosatrienoyl-CoA [endoplasmic reticulum] + AMP [endoplasmic reticulum] + PPi [endoplasmic reticulum]

5411. (No5) (HMR_2990No5)
   4.59137e-06 prot_O14975 [peroxisome] + pmet_HMR_2990 [endoplasmic reticulum] → 13,16,19-docosatrienoyl-CoA [endoplasmic reticulum] + AMP [endoplasmic reticulum] + PPi [endoplasmic reticulum]

5412. (No6) (HMR_2990No6)
   4.59137e-06 prot_P33121 [peroxisome] + pmet_HMR_2990 [endoplasmic reticulum] → 13,16,19-docosatrienoyl-CoA [endoplasmic reticulum] + AMP [endoplasmic reticulum] + PPi [endoplasmic reticulum]

5413. (No7) (HMR_2990No7)
   4.59137e-06 prot_Q9UKU0 [peroxisome] + pmet_HMR_2990 [endoplasmic reticulum] → 13,16,19-docosatrienoyl-CoA [endoplasmic reticulum] + AMP [endoplasmic reticulum] + PPi [endoplasmic reticulum]

5414. (No8) (HMR_2990No8)
   4.59137e-06 prot_Q9ULC5 [peroxisome] + pmet_HMR_2990 [endoplasmic reticulum] → 13,16,19-docosatrienoyl-CoA [endoplasmic reticulum] + AMP [endoplasmic reticulum] + PPi [endoplasmic reticulum]

5415. (No1) (HMR_2991No1)
   4.59137e-06 prot_O60488 [peroxisome] + pmet_HMR_2991 [endoplasmic reticulum] → ATP [endoplasmic reticulum] + CoA [endoplasmic reticulum] + linoleate [endoplasmic reticulum]

5416. (No2) (HMR_2991No2)
   4.59137e-06 prot_Q96GR2 [peroxisome] + pmet_HMR_2991 [endoplasmic reticulum] → ATP [endoplasmic reticulum] + CoA [endoplasmic reticulum] + linoleate [endoplasmic reticulum]

5417. (No3) (HMR_2991No3)
   4.59137e-06 prot_O95573 [peroxisome] + pmet_HMR_2991 [endoplasmic reticulum] → ATP [endoplasmic reticulum] + CoA [endoplasmic reticulum] + linoleate [endoplasmic reticulum]

5418. (No4) (HMR_2991No4)
   4.59137e-06 prot_Q5FVE4 [peroxisome] + pmet_HMR_2991 [endoplasmic reticulum] → ATP [endoplasmic reticulum] + CoA [endoplasmic reticulum] + linoleate [endoplasmic reticulum]

5419. (No5) (HMR_2991No5)
   4.59137e-06 prot_O14975 [peroxisome] + pmet_HMR_2991 [endoplasmic reticulum] → ATP [endoplasmic reticulum] + CoA [endoplasmic reticulum] + linoleate [endoplasmic reticulum]

5420. (No6) (HMR_2991No6)
   4.59137e-06 prot_P33121 [peroxisome] + pmet_HMR_2991 [endoplasmic reticulum] → ATP [endoplasmic reticulum] + CoA [endoplasmic reticulum] + linoleate [endoplasmic reticulum]

5421. (No7) (HMR_2991No7)
   4.59137e-06 prot_Q9UKU0 [peroxisome] + pmet_HMR_2991 [endoplasmic reticulum] → ATP [endoplasmic reticulum] + CoA [endoplasmic reticulum] + linoleate [endoplasmic reticulum]

5422. (No8) (HMR_2991No8)
   4.59137e-06 prot_Q9ULC5 [peroxisome] + pmet_HMR_2991 [endoplasmic reticulum] → ATP [endoplasmic reticulum] + CoA [endoplasmic reticulum] + linoleate [endoplasmic reticulum]

5423. (No1) (HMR_2992No1)
   4.59137e-06 prot_O60488 [peroxisome] + pmet_HMR_2992 [endoplasmic reticulum] → ATP [endoplasmic reticulum] + CoA [endoplasmic reticulum] + gamma-linolenate [endoplasmic reticulum]

5424. (No2) (HMR_2992No2)
   4.59137e-06 prot_Q96GR2 [peroxisome] + pmet_HMR_2992 [endoplasmic reticulum] → ATP [endoplasmic reticulum] + CoA [endoplasmic reticulum] + gamma-linolenate [endoplasmic reticulum]

5425. (No3) (HMR_2992No3)
   4.59137e-06 prot_O95573 [peroxisome] + pmet_HMR_2992 [endoplasmic reticulum] → ATP [endoplasmic reticulum] + CoA [endoplasmic reticulum] + gamma-linolenate [endoplasmic reticulum]

5426. (No4) (HMR_2992No4)
   4.59137e-06 prot_Q5FVE4 [peroxisome] + pmet_HMR_2992 [endoplasmic reticulum] → ATP [endoplasmic reticulum] + CoA [endoplasmic reticulum] + gamma-linolenate [endoplasmic reticulum]

5427. (No5) (HMR_2992No5)
   4.59137e-06 prot_O14975 [peroxisome] + pmet_HMR_2992 [endoplasmic reticulum] → ATP [endoplasmic reticulum] + CoA [endoplasmic reticulum] + gamma-linolenate [endoplasmic reticulum]

5428. (No6) (HMR_2992No6)
   4.59137e-06 prot_P33121 [peroxisome] + pmet_HMR_2992 [endoplasmic reticulum] → ATP [endoplasmic reticulum] + CoA [endoplasmic reticulum] + gamma-linolenate [endoplasmic reticulum]

5429. (No7) (HMR_2992No7)
   4.59137e-06 prot_Q9UKU0 [peroxisome] + pmet_HMR_2992 [endoplasmic reticulum] → ATP [endoplasmic reticulum] + CoA [endoplasmic reticulum] + gamma-linolenate [endoplasmic reticulum]

5430. (No8) (HMR_2992No8)
   4.59137e-06 prot_Q9ULC5 [peroxisome] + pmet_HMR_2992 [endoplasmic reticulum] → ATP [endoplasmic reticulum] + CoA [endoplasmic reticulum] + gamma-linolenate [endoplasmic reticulum]

5431. (No1) (HMR_2994No1)
   4.59137e-06 prot_O60488 [peroxisome] + pmet_HMR_2994 [endoplasmic reticulum] → ATP [endoplasmic reticulum] + CoA [endoplasmic reticulum] + dihomo-gamma-linolenate [endoplasmic reticulum]